Gut microbiome atlas model msp_0129: Cyanoamino acid metabolism
Organism: [Clostridium] sp. CAG:58 (metagenomic species pangenome msp_0129)
7 reactions.
The model file names no subsystems; reactions are grouped by the subsystem or pathway that their identifiers have in BiGG, VMH, KEGG or MetaCyc, so a group may be only a fragment of its pathway.

- NH3 + L-Glutamate → 2 H2O + H+ + 4-Amino-4-cyanobutanoic acid in the cytosol. gamma-Amino-gamma-cyanobutanoate aminohydrolase (EC 3.5.5.1), no gene assigned.
- H2O + (R)-Amygdalin → D-Glucose + (R)-Prunasin in the cytosol. amygdalin beta-glucosidase (EC 3.2.1.117), no gene assigned.
- H2O + (R)-Prunasin → D-Glucose + Mandelonitrile in the cytosol. (R)-Prunasin beta-D-glucohydrolase (EC 3.2.1.118), no gene assigned.
- NH3 + Alanine → 2 H2O + H+ + alpha-Aminopropiononitrile in the cytosol. alpha-Aminopropiononitrile aminohydrolase (EC 3.5.5.1), no gene assigned.
- L-Glutamate + L-3-Cyanoalanine ⇌ H2O + gamma-Glutamyl-beta-cyanoalanine in the cytosol. (5-Glutamyl)-peptide:amino-acid 5-glutamyltransferase (EC 2.3.2.2), no gene assigned.
- NH3 + L-Alanine → 2 H2O + H+ + alpha-Aminopropiononitrile in the cytosol. nitrilase (EC 3.5.5.1), no gene assigned.
- L-Glutamate + 3-Aminopropiononitrile ⇌ H2O + gamma-Glutamyl-3-aminopropiononitrile in the cytosol. gamma-Glutamyl-beta-aminopropiononitrile amidohydrolase (EC 2.3.2.2), no gene assigned.